# Fatty acid metabolism - Sediminicoccus rosea
KEGG pathway srf01212
Organism: Sediminicoccus rosea (Prokaryotes > Bacteria > Alphaproteobacteria > Sediminicoccus)
Derived from the reference map by orthology, which does not show that the pathway is active here.
Class: Pathway map

[Fatty acid biosynthesis, elongation (module M00083, complete in this genome)]
(1) Acetyl-[acyl-carrier protein] + Malonyl-[acyl-carrier protein] => Acetoacetyl-[acp]. Acetyl-[acyl-carrier protein] + Malonyl-[acyl-carrier protein] <=> Acetoacetyl-[acp] + CO2 + Acyl-carrier protein (R04355, EC 2.3.1.179, 2.3.1.41). Catalysed by 3-oxoacyl-[acyl-carrier-protein] synthase I: LHU95_02540; 3-oxoacyl-[acyl-carrier-protein] synthase II: LHU95_12120, LHU95_12125, fabF (LHU95_19445).
(2) Acetoacetyl-[acp] => (3R)-3-Hydroxybutanoyl-[acyl-carrier protein]. (3R)-3-Hydroxybutanoyl-[acyl-carrier protein] + NADP+ <=> Acetoacetyl-[acp] + NADPH + H+ (R04533, EC 1.1.1.100). Catalysed by 3-oxoacyl-[acyl-carrier protein] reductase: fabG (LHU95_02525), LHU95_03535, LHU95_05040, LHU95_07140, LHU95_10150, LHU95_10785, LHU95_14695, LHU95_21975, fabG (LHU95_23070).
(3) (3R)-3-Hydroxybutanoyl-[acyl-carrier protein] => But-2-enoyl-[acyl-carrier protein]. (3R)-3-Hydroxybutanoyl-[acyl-carrier protein] <=> But-2-enoyl-[acyl-carrier protein] + H2O (R04428, EC 4.2.1.59). Catalysed by 3-hydroxyacyl-[acyl-carrier-protein] dehydratase: LHU95_12130, fabZ (LHU95_17260).
(4) But-2-enoyl-[acyl-carrier protein] => Butyryl-[acp]. Butyryl-[acp] + NAD+ <=> But-2-enoyl-[acyl-carrier protein] + NADH + H+ (R04429, EC 1.3.1.9). Catalysed by enoyl-[acyl-carrier protein] reductase I: fabI (LHU95_07075), fabI (LHU95_13270); enoyl-[acyl-carrier protein] reductase II: LHU95_08950. Alternatively: Butyryl-[acp] + NADP+ <=> But-2-enoyl-[acyl-carrier protein] + NADPH + H+ (R04430, EC 1.3.1.10). Catalysed by enoyl-[acyl-carrier protein] reductase I: fabI.
(5) Butyryl-[acp] + Malonyl-[acyl-carrier protein] => 3-Oxohexanoyl-[acp]. Butyryl-[acp] + Malonyl-[acyl-carrier protein] <=> 3-Oxohexanoyl-[acp] + CO2 + Acyl-carrier protein (R04952, EC 2.3.1.179, 2.3.1.41). Catalysed by 3-oxoacyl-[acyl-carrier-protein] synthase I: LHU95_02540; 3-oxoacyl-[acyl-carrier-protein] synthase II: LHU95_12120, LHU95_12125, fabF.
(6) 3-Oxohexanoyl-[acp] => (3R)-3-Hydroxyhexanoyl-[acyl-carrier protein]. (3R)-3-Hydroxyhexanoyl-[acyl-carrier protein] + NADP+ <=> 3-Oxohexanoyl-[acp] + NADPH + H+ (R04953, EC 1.1.1.100). Catalysed by 3-oxoacyl-[acyl-carrier protein] reductase: fabG, LHU95_03535, LHU95_05040, LHU95_07140, LHU95_10150, LHU95_10785, LHU95_14695, LHU95_21975.
(7) (3R)-3-Hydroxyhexanoyl-[acyl-carrier protein] => trans-Hex-2-enoyl-[acp]. (3R)-3-Hydroxyhexanoyl-[acyl-carrier protein] <=> trans-Hex-2-enoyl-[acp] + H2O (R04954, EC 4.2.1.59). Catalysed by 3-hydroxyacyl-[acyl-carrier-protein] dehydratase: LHU95_12130, fabZ.
(8) trans-Hex-2-enoyl-[acp] => Hexanoyl-[acp]. Hexanoyl-[acp] + NAD+ <=> trans-Hex-2-enoyl-[acp] + NADH + H+ (R04955, EC 1.3.1.9). Catalysed by enoyl-[acyl-carrier protein] reductase I: fabI; enoyl-[acyl-carrier protein] reductase II: LHU95_08950. Alternatively: Hexanoyl-[acp] + NADP+ <=> trans-Hex-2-enoyl-[acp] + NADPH + H+ (R04956, EC 1.3.1.10). Catalysed by enoyl-[acyl-carrier protein] reductase I: fabI.
(9) Hexanoyl-[acp] + Malonyl-[acyl-carrier protein] => 3-Oxooctanoyl-[acp]. Hexanoyl-[acp] + Malonyl-[acyl-carrier protein] <=> 3-Oxooctanoyl-[acp] + CO2 + Acyl-carrier protein (R04957, EC 2.3.1.179, 2.3.1.41). Catalysed by 3-oxoacyl-[acyl-carrier-protein] synthase I: LHU95_02540; 3-oxoacyl-[acyl-carrier-protein] synthase II: LHU95_12120, LHU95_12125, fabF.
(10) 3-Oxooctanoyl-[acp] => (3R)-3-Hydroxyoctanoyl-[acyl-carrier protein]. (3R)-3-Hydroxyoctanoyl-[acyl-carrier protein] + NADP+ <=> 3-Oxooctanoyl-[acp] + NADPH + H+ (R04536, EC 1.1.1.100). Catalysed by 3-oxoacyl-[acyl-carrier protein] reductase: fabG, LHU95_03535, LHU95_05040, LHU95_07140, LHU95_10150, LHU95_10785, LHU95_14695, LHU95_21975.
(11) (3R)-3-Hydroxyoctanoyl-[acyl-carrier protein] => trans-Oct-2-enoyl-[acp]. (3R)-3-Hydroxyoctanoyl-[acyl-carrier protein] <=> trans-Oct-2-enoyl-[acp] + H2O (R04537, EC 4.2.1.59). Catalysed by 3-hydroxyacyl-[acyl-carrier-protein] dehydratase: LHU95_12130, fabZ.
(12) trans-Oct-2-enoyl-[acp] => Octanoyl-[acp]. Octanoyl-[acp] + NAD+ <=> trans-Oct-2-enoyl-[acp] + NADH + H+ (R04958, EC 1.3.1.9). Catalysed by enoyl-[acyl-carrier protein] reductase I: fabI; enoyl-[acyl-carrier protein] reductase II: LHU95_08950. Alternatively: Octanoyl-[acp] + NADP+ <=> trans-Oct-2-enoyl-[acp] + NADPH + H+ (R04959, EC 1.3.1.10). Catalysed by enoyl-[acyl-carrier protein] reductase I: fabI.
(13) Octanoyl-[acp] + Malonyl-[acyl-carrier protein] => 3-Oxodecanoyl-[acp]. Octanoyl-[acp] + Malonyl-[acyl-carrier protein] <=> 3-Oxodecanoyl-[acp] + CO2 + Acyl-carrier protein (R04960, EC 2.3.1.179, 2.3.1.41). Catalysed by 3-oxoacyl-[acyl-carrier-protein] synthase I: LHU95_02540; 3-oxoacyl-[acyl-carrier-protein] synthase II: LHU95_12120, LHU95_12125, fabF.
(14) 3-Oxodecanoyl-[acp] => (3R)-3-Hydroxydecanoyl-[acyl-carrier protein]. (3R)-3-Hydroxydecanoyl-[acyl-carrier protein] + NADP+ <=> 3-Oxodecanoyl-[acp] + NADPH (R04534, EC 1.1.1.100). Catalysed by 3-oxoacyl-[acyl-carrier protein] reductase: fabG, LHU95_03535, LHU95_05040, LHU95_07140, LHU95_10150, LHU95_10785, LHU95_14695, LHU95_21975.
(15) (3R)-3-Hydroxydecanoyl-[acyl-carrier protein] => trans-Dec-2-enoyl-[acp]. (3R)-3-Hydroxydecanoyl-[acyl-carrier protein] <=> trans-Dec-2-enoyl-[acp] + H2O (R04535, EC 4.2.1.59). Catalysed by 3-hydroxyacyl-[acyl-carrier-protein] dehydratase: LHU95_12130, fabZ.
(16) trans-Dec-2-enoyl-[acp] => Decanoyl-[acp]. Decanoyl-[acp] + NAD+ <=> trans-Dec-2-enoyl-[acp] + NADH + H+ (R04961, EC 1.3.1.9). Catalysed by enoyl-[acyl-carrier protein] reductase I: fabI; enoyl-[acyl-carrier protein] reductase II: LHU95_08950. Alternatively: Decanoyl-[acp] + NADP+ <=> trans-Dec-2-enoyl-[acp] + NADPH + H+ (R04962, EC 1.3.1.10). Catalysed by enoyl-[acyl-carrier protein] reductase I: fabI.
(17) Decanoyl-[acp] + Malonyl-[acyl-carrier protein] => 3-Oxododecanoyl-[acp]. Decanoyl-[acp] + Malonyl-[acyl-carrier protein] <=> 3-Oxododecanoyl-[acp] + CO2 + Acyl-carrier protein (R04963, EC 2.3.1.179, 2.3.1.41). Catalysed by 3-oxoacyl-[acyl-carrier-protein] synthase I: LHU95_02540; 3-oxoacyl-[acyl-carrier-protein] synthase II: LHU95_12120, LHU95_12125, fabF.
(18) 3-Oxododecanoyl-[acp] => (3R)-3-Hydroxydodecanoyl-[acyl-carrier protein]. (3R)-3-Hydroxydodecanoyl-[acyl-carrier protein] + NADP+ <=> 3-Oxododecanoyl-[acp] + NADPH + H+ (R04964, EC 1.1.1.100). Catalysed by 3-oxoacyl-[acyl-carrier protein] reductase: fabG, LHU95_03535, LHU95_05040, LHU95_07140, LHU95_10150, LHU95_10785, LHU95_14695, LHU95_21975.
(19) (3R)-3-Hydroxydodecanoyl-[acyl-carrier protein] => trans-Dodec-2-enoyl-[acp]. (3R)-3-Hydroxydodecanoyl-[acyl-carrier protein] <=> trans-Dodec-2-enoyl-[acp] + H2O (R04965, EC 4.2.1.59). Catalysed by 3-hydroxyacyl-[acyl-carrier-protein] dehydratase: LHU95_12130, fabZ.
(20) trans-Dodec-2-enoyl-[acp] => Dodecanoyl-[acyl-carrier protein]. Dodecanoyl-[acyl-carrier protein] + NAD+ <=> trans-Dodec-2-enoyl-[acp] + NADH + H+ (R04724, EC 1.3.1.9). Catalysed by enoyl-[acyl-carrier protein] reductase I: fabI; enoyl-[acyl-carrier protein] reductase II: LHU95_08950. Alternatively: Dodecanoyl-[acyl-carrier protein] + NADP+ <=> trans-Dodec-2-enoyl-[acp] + NADPH + H+ (R04725, EC 1.3.1.10). Catalysed by enoyl-[acyl-carrier protein] reductase I: fabI.
(21) Dodecanoyl-[acyl-carrier protein] + Malonyl-[acyl-carrier protein] => 3-Oxotetradecanoyl-[acp]. Dodecanoyl-[acyl-carrier protein] + Malonyl-[acyl-carrier protein] <=> 3-Oxotetradecanoyl-[acp] + CO2 + Acyl-carrier protein (R04726, EC 2.3.1.179, 2.3.1.41). Catalysed by 3-oxoacyl-[acyl-carrier-protein] synthase I: LHU95_02540; 3-oxoacyl-[acyl-carrier-protein] synthase II: LHU95_12120, LHU95_12125, fabF.
(22) 3-Oxotetradecanoyl-[acp] => (3R)-3-Hydroxytetradecanoyl-[acyl-carrier protein]. (3R)-3-Hydroxytetradecanoyl-[acyl-carrier protein] + NADP+ <=> 3-Oxotetradecanoyl-[acp] + NADPH + H+ (R04566, EC 1.1.1.100). Catalysed by 3-oxoacyl-[acyl-carrier protein] reductase: fabG, LHU95_03535, LHU95_05040, LHU95_07140, LHU95_10150, LHU95_10785, LHU95_14695, LHU95_21975.
(23) (3R)-3-Hydroxytetradecanoyl-[acyl-carrier protein] => trans-Tetradec-2-enoyl-[acp]. (3R)-3-Hydroxytetradecanoyl-[acyl-carrier protein] <=> trans-Tetradec-2-enoyl-[acp] + H2O (R04568, EC 4.2.1.59). Catalysed by 3-hydroxyacyl-[acyl-carrier-protein] dehydratase: LHU95_12130, fabZ.
(24) trans-Tetradec-2-enoyl-[acp] => Tetradecanoyl-[acp]. Tetradecanoyl-[acp] + NAD+ <=> trans-Tetradec-2-enoyl-[acp] + NADH + H+ (R04966, EC 1.3.1.9). Catalysed by enoyl-[acyl-carrier protein] reductase I: fabI; enoyl-[acyl-carrier protein] reductase II: LHU95_08950. Alternatively: Tetradecanoyl-[acp] + NADP+ <=> trans-Tetradec-2-enoyl-[acp] + NADPH + H+ (R04967, EC 1.3.1.10). Catalysed by enoyl-[acyl-carrier protein] reductase I: fabI.
(25) Tetradecanoyl-[acp] + Malonyl-[acyl-carrier protein] => 3-Oxohexadecanoyl-[acp]. Tetradecanoyl-[acp] + Malonyl-[acyl-carrier protein] <=> 3-Oxohexadecanoyl-[acp] + CO2 + Acyl-carrier protein (R04968, EC 2.3.1.179, 2.3.1.41). Catalysed by 3-oxoacyl-[acyl-carrier-protein] synthase I: LHU95_02540; 3-oxoacyl-[acyl-carrier-protein] synthase II: LHU95_12120, LHU95_12125, fabF.
(26) 3-Oxohexadecanoyl-[acp] => (3R)-3-Hydroxypalmitoyl-[acyl-carrier protein]. (3R)-3-Hydroxypalmitoyl-[acyl-carrier protein] + NADP+ <=> 3-Oxohexadecanoyl-[acp] + NADPH + H+ (R04543, EC 1.1.1.100). Catalysed by 3-oxoacyl-[acyl-carrier protein] reductase: fabG, LHU95_03535, LHU95_05040, LHU95_07140, LHU95_10150, LHU95_10785, LHU95_14695, LHU95_21975.
(27) (3R)-3-Hydroxypalmitoyl-[acyl-carrier protein] => trans-Hexadec-2-enoyl-[acp]. (3R)-3-Hydroxypalmitoyl-[acyl-carrier protein] <=> trans-Hexadec-2-enoyl-[acp] + H2O (R04544, EC 4.2.1.59). Catalysed by 3-hydroxyacyl-[acyl-carrier-protein] dehydratase: LHU95_12130, fabZ.
(28) trans-Hexadec-2-enoyl-[acp] => Hexadecanoyl-[acp]. Hexadecanoyl-[acp] + NAD+ <=> trans-Hexadec-2-enoyl-[acp] + NADH + H+ (R04969, EC 1.3.1.9). Catalysed by enoyl-[acyl-carrier protein] reductase I: fabI; enoyl-[acyl-carrier protein] reductase II: LHU95_08950. Alternatively: Hexadecanoyl-[acp] + NADP+ <=> trans-Hexadec-2-enoyl-[acp] + NADPH + H+ (R04970, EC 1.3.1.10). Catalysed by enoyl-[acyl-carrier protein] reductase I: fabI.

[Fatty acid biosynthesis, initiation (module M00082, complete in this genome)]
(1) Acetyl-CoA => Malonyl-CoA. ATP + Acetyl-CoA + HCO3- <=> ADP + Orthophosphate + Malonyl-CoA (R00742, EC 6.4.1.2). Catalysed by acetyl-CoA carboxylase, biotin carboxylase subunit: accC (LHU95_21950); acetyl-CoA carboxylase carboxyl transferase subunit alpha: LHU95_18300; acetyl-CoA carboxylase carboxyl transferase subunit beta: accD (LHU95_23090); acetyl-CoA carboxylase biotin carboxyl carrier protein: LHU95_16025, accB (LHU95_21955).
(2) Malonyl-CoA => Malonyl-[acyl-carrier protein]. Malonyl-CoA + Acyl-carrier protein <=> CoA + Malonyl-[acyl-carrier protein] (R01626, EC 2.3.1.39). Catalysed by [acyl-carrier-protein] S-malonyltransferase: fabD (LHU95_23055).
(3) From the substrate of step 1: Acetyl-CoA => Acetyl-[acyl-carrier protein]. Reaction R01624. No gene is listed for this step.
(4) Acetyl-[acyl-carrier protein] + Malonyl-[acyl-carrier protein] => Acetoacetyl-[acp]. Reaction R04355 (LHU95_02540, LHU95_12120, LHU95_12125, fabF), as in step 1 of module M00083.
- Alternative to steps 3-4: Acetyl-CoA + Malonyl-[acyl-carrier protein] => Acetoacetyl-[acp]. Acetyl-CoA + Malonyl-[acyl-carrier protein] <=> Acetoacetyl-[acp] + CoA + CO2 (R10707, EC 2.3.1.180). Catalysed by 3-oxoacyl-[acyl-carrier-protein] synthase III: LHU95_04385.

[beta-Oxidation (module M00087, partly present)]
(1) Palmitoyl-CoA => trans-Hexadec-2-enoyl-CoA. Palmitoyl-CoA + FAD <=> trans-Hexadec-2-enoyl-CoA + FADH2 (R01279, EC 1.3.8.7, 1.3.8.8). Catalysed by acyl-CoA dehydrogenase: LHU95_01280, LHU95_07260, LHU95_09935, LHU95_10535, LHU95_16850; long-chain-acyl-CoA dehydrogenase: LHU95_08355.
(2) trans-Hexadec-2-enoyl-CoA <=> (S)-3-Hydroxyhexadecanoyl-CoA. (S)-3-Hydroxyhexadecanoyl-CoA <=> trans-Hexadec-2-enoyl-CoA + H2O (R04738, EC 4.2.1.17). Catalysed by enoyl-CoA hydratase: LHU95_18385.
(3) (S)-3-Hydroxyhexadecanoyl-CoA <=> 3-Oxopalmitoyl-CoA. (S)-3-Hydroxyhexadecanoyl-CoA + NAD+ <=> 3-Oxopalmitoyl-CoA + NADH + H+ (R04737, EC 1.1.1.35). Catalysed by 3-hydroxyacyl-CoA dehydrogenase: LHU95_02870.
(4) 3-Oxopalmitoyl-CoA <=> Tetradecanoyl-CoA + Acetyl-CoA. Reaction R03991. No gene is listed for this step.
(5) Tetradecanoyl-CoA => trans-Tetradec-2-enoyl-CoA. Tetradecanoyl-CoA + FAD <=> trans-Tetradec-2-enoyl-CoA + FADH2 (R03990, EC 1.3.8.7, 1.3.8.8). Catalysed by acyl-CoA dehydrogenase: LHU95_01280, LHU95_07260, LHU95_09935, LHU95_10535, LHU95_16850; long-chain-acyl-CoA dehydrogenase: LHU95_08355.
(6) trans-Tetradec-2-enoyl-CoA <=> (S)-3-Hydroxytetradecanoyl-CoA. (S)-3-Hydroxytetradecanoyl-CoA <=> trans-Tetradec-2-enoyl-CoA + H2O (R04740, EC 4.2.1.17). Catalysed by enoyl-CoA hydratase: LHU95_18385.
(7) (S)-3-Hydroxytetradecanoyl-CoA <=> 3-Oxotetradecanoyl-CoA. (S)-3-Hydroxytetradecanoyl-CoA + NAD+ <=> 3-Oxotetradecanoyl-CoA + NADH (R04739, EC 1.1.1.35). Catalysed by 3-hydroxyacyl-CoA dehydrogenase: LHU95_02870.
(8) 3-Oxotetradecanoyl-CoA <=> Lauroyl-CoA + Acetyl-CoA. Reaction R03858. No gene is listed for this step.
(9) Lauroyl-CoA => 2-trans-Dodecenoyl-CoA. Lauroyl-CoA + FAD <=> 2-trans-Dodecenoyl-CoA + FADH2 (R03857, EC 1.3.8.7, 1.3.8.8). Catalysed by acyl-CoA dehydrogenase: LHU95_01280, LHU95_07260, LHU95_09935, LHU95_10535, LHU95_16850; long-chain-acyl-CoA dehydrogenase: LHU95_08355.
(10) 2-trans-Dodecenoyl-CoA <=> (S)-3-Hydroxydodecanoyl-CoA. (S)-3-Hydroxydodecanoyl-CoA <=> 2-trans-Dodecenoyl-CoA + H2O (R04170, EC 4.2.1.17). Catalysed by enoyl-CoA hydratase: LHU95_18385.
(11) (S)-3-Hydroxydodecanoyl-CoA <=> 3-Oxododecanoyl-CoA. (S)-3-Hydroxydodecanoyl-CoA + NAD+ <=> 3-Oxododecanoyl-CoA + NADH + H+ (R04741, EC 1.1.1.35). Catalysed by 3-hydroxyacyl-CoA dehydrogenase: LHU95_02870.
(12) 3-Oxododecanoyl-CoA <=> Decanoyl-CoA + Acetyl-CoA. Reaction R04742. No gene is listed for this step.
(13) Decanoyl-CoA => trans-Dec-2-enoyl-CoA. Decanoyl-CoA + FAD <=> trans-Dec-2-enoyl-CoA + FADH2 (R04754, EC 1.3.8.7, 1.3.8.8). Catalysed by acyl-CoA dehydrogenase: LHU95_01280, LHU95_07260, LHU95_09935, LHU95_10535, LHU95_16850; long-chain-acyl-CoA dehydrogenase: LHU95_08355.
(14) trans-Dec-2-enoyl-CoA <=> (S)-Hydroxydecanoyl-CoA. (S)-Hydroxydecanoyl-CoA <=> trans-Dec-2-enoyl-CoA + H2O (R04744, EC 4.2.1.17). Catalysed by enoyl-CoA hydratase: LHU95_18385.
(15) (S)-Hydroxydecanoyl-CoA <=> 3-Oxodecanoyl-CoA. (S)-Hydroxydecanoyl-CoA + NAD+ <=> 3-Oxodecanoyl-CoA + NADH + H+ (R04743, EC 1.1.1.35). Catalysed by 3-hydroxyacyl-CoA dehydrogenase: LHU95_02870.
(16) 3-Oxodecanoyl-CoA <=> Octanoyl-CoA + Acetyl-CoA. Reaction R03778. No gene is listed for this step.
(17) Octanoyl-CoA => trans-Oct-2-enoyl-CoA. Octanoyl-CoA + FAD <=> trans-Oct-2-enoyl-CoA + FADH2 (R03777, EC 1.3.8.7, 1.3.8.8). Catalysed by acyl-CoA dehydrogenase: LHU95_01280, LHU95_07260, LHU95_09935, LHU95_10535, LHU95_16850; long-chain-acyl-CoA dehydrogenase: LHU95_08355.
(18) trans-Oct-2-enoyl-CoA <=> (S)-3-Hydroxyoctanoyl-CoA. (S)-3-Hydroxyoctanoyl-CoA <=> trans-Oct-2-enoyl-CoA + H2O (R04746, EC 4.2.1.17). Catalysed by enoyl-CoA hydratase: LHU95_18385.
(19) (S)-3-Hydroxyoctanoyl-CoA <=> 3-Oxooctanoyl-CoA. (S)-3-Hydroxyoctanoyl-CoA + NAD+ <=> 3-Oxooctanoyl-CoA + NADH + H+ (R04745, EC 1.1.1.35). Catalysed by 3-hydroxyacyl-CoA dehydrogenase: LHU95_02870.
(20) 3-Oxooctanoyl-CoA <=> Hexanoyl-CoA + Acetyl-CoA. Reaction R04747. No gene is listed for this step.
(21) Hexanoyl-CoA => trans-Hex-2-enoyl-CoA. Hexanoyl-CoA + FAD <=> trans-Hex-2-enoyl-CoA + FADH2 (R04751, EC 1.3.8.7, 1.3.8.8). Catalysed by acyl-CoA dehydrogenase: LHU95_01280, LHU95_07260, LHU95_09935, LHU95_10535, LHU95_16850; long-chain-acyl-CoA dehydrogenase: LHU95_08355.
(22) trans-Hex-2-enoyl-CoA <=> (S)-Hydroxyhexanoyl-CoA. (S)-Hydroxyhexanoyl-CoA <=> trans-Hex-2-enoyl-CoA + H2O (R04749, EC 4.2.1.17). Catalysed by enoyl-CoA hydratase: LHU95_18385.
(23) (S)-Hydroxyhexanoyl-CoA <=> 3-Oxohexanoyl-CoA. (S)-Hydroxyhexanoyl-CoA + NAD+ <=> 3-Oxohexanoyl-CoA + NADH + H+ (R04748, EC 1.1.1.35). Catalysed by 3-hydroxyacyl-CoA dehydrogenase: LHU95_02870.
(24) 3-Oxohexanoyl-CoA <=> Butanoyl-CoA + Acetyl-CoA. Acetyl-CoA + Butanoyl-CoA <=> CoA + 3-Oxohexanoyl-CoA (R01177, EC 2.3.1.9). Catalysed by acetyl-CoA C-acetyltransferase: LHU95_10165, LHU95_14435, LHU95_21685.
(25) Butanoyl-CoA <=> Crotonoyl-CoA. Butanoyl-CoA + FAD <=> FADH2 + Crotonoyl-CoA (R01175, EC 1.3.8.7). Catalysed by acyl-CoA dehydrogenase: LHU95_01280, LHU95_07260, LHU95_09935, LHU95_10535, LHU95_16850.
(26) Crotonoyl-CoA <=> (S)-3-Hydroxybutanoyl-CoA. (S)-3-Hydroxybutanoyl-CoA <=> Crotonoyl-CoA + H2O (R03026, EC 4.2.1.17). Catalysed by enoyl-CoA hydratase: LHU95_18385.
(27) (S)-3-Hydroxybutanoyl-CoA <=> Acetoacetyl-CoA. (S)-3-Hydroxybutanoyl-CoA + NAD+ <=> Acetoacetyl-CoA + NADH + H+ (R01975, EC 1.1.1.35). Catalysed by 3-hydroxyacyl-CoA dehydrogenase: LHU95_02870.
(28) Acetoacetyl-CoA <=> Acetyl-CoA. 2 Acetyl-CoA <=> CoA + Acetoacetyl-CoA (R00238, EC 2.3.1.9). Catalysed by acetyl-CoA C-acetyltransferase: LHU95_10165, LHU95_14435, LHU95_21685.

[Further reactions]
- Hexadecanoic acid => Palmitoyl-CoA. ATP + Hexadecanoic acid + CoA <=> AMP + Palmitoyl-CoA + Diphosphate (R01280, EC 6.2.1.3). Catalysed by long-chain-fatty-acid---CoA ligase: LHU95_03450, LHU95_11185, LHU95_11300.
- Hexadecanoyl-[acp] => 3-Oxostearoyl-[acp]. Hexadecanoyl-[acp] + Malonyl-[acyl-carrier protein] <=> 3-Oxostearoyl-[acp] + Acyl-carrier protein + CO2 (R07762, EC 2.3.1.179, 2.3.1.41). Catalysed by 3-oxoacyl-[acyl-carrier-protein] synthase I: LHU95_02540; 3-oxoacyl-[acyl-carrier-protein] synthase II: LHU95_12120, LHU95_12125, fabF.
- 3-Oxostearoyl-[acp] => (3R)-3-Hydroxyoctadecanoyl-[acyl-carrier protein]. 3-Oxostearoyl-[acp] + NADPH + H+ <=> (3R)-3-Hydroxyoctadecanoyl-[acyl-carrier protein] + NADP+ (R07763, EC 1.1.1.100). Catalysed by 3-oxoacyl-[acyl-carrier protein] reductase: fabG, LHU95_03535, LHU95_05040, LHU95_07140, LHU95_10150, LHU95_10785, LHU95_14695, LHU95_21975.
- (3R)-3-Hydroxyoctadecanoyl-[acyl-carrier protein] => (2E)-Octadecenoyl-[acp]. (3R)-3-Hydroxyoctadecanoyl-[acyl-carrier protein] <=> (2E)-Octadecenoyl-[acp] + H2O (R07764, EC 2.3.1.-, 4.2.1.-). Catalysed by 3-hydroxyacyl-[acyl-carrier-protein] dehydratase: LHU95_12130, fabZ.
- (2E)-Octadecenoyl-[acp] => Octadecanoyl-[acyl-carrier protein]. (2E)-Octadecenoyl-[acp] + NADH + H+ <=> Octadecanoyl-[acyl-carrier protein] + NAD+ (R07765, EC 1.3.1.9). Catalysed by enoyl-[acyl-carrier protein] reductase I: fabI; enoyl-[acyl-carrier protein] reductase II: LHU95_08950.

[Modules complete in this genome]
- beta-Oxidation, acyl-CoA synthesis (M00086)
- Fatty acid biosynthesis, initiation (M00082)
- Fatty acid biosynthesis, elongation (M00083)
